blankName (saracardoso/Metabolic_Models): Biotin metabolism
Organism: Homo sapiens
14 reactions and 4 genes.

- biocytin + H2O → biotin + lysine in the nucleus. MAR07662 (EC 3.5.1.12), encoded by BTD.
- biocytin + H2O → biotin + lysine in the extracellular. MAR07663 (EC 3.5.1.12), encoded by BTD.
- biocytin + H2O → biotin + lysine in the cytosol. MAR07661 (EC 3.5.1.12), encoded by BTD.
- ATP + biotin + H+ → biotinyl-5-AMP + PPi in the cytosol. MAR07668 (EC 6.3.4.9, 6.3.4.10, 6.3.4.11, 6.3.4.15), encoded by HLCS.
- apoC-lys + biotinyl-5-AMP → AMP + apoC-lys_btn + H+ in the cytosol. MAR07670 (EC 6.3.4.9, 6.3.4.10, 6.3.4.11, 6.3.4.15), encoded by HLCS.
- apoC-lys_btn + H2O → MAM00185c + biocytin in the cytosol. MAR07671 (EC 3.4.-.-), no gene assigned.
- MAM00185c + lysine → apoC-lys + H+ + H2O in the cytosol. MAR07669, no gene assigned.
- apoC-lys_btn + ATP + HCO3- → ADP + carboxybiotin-carboxyl-carrier + H+ + Pi in the cytosol. MAR07672 (EC 6.3.4.14), encoded by ACACB or ACACA. Closed in the default model.
- acetyl-CoA + carboxybiotin-carboxyl-carrier → apoC-lys_btn + malonyl-CoA in the cytosol. MAR07673 (EC 6.4.1.2), encoded by ACACB or ACACA. Closed in the default model.
- lysine + MAM00185m → H+ + H2O + apoC-lys in the mitochondria. Apocarboxylase Formation, Mitochondrial, no gene assigned.
- apoC-lys + biotinyl-5-AMP → AMP + H+ + apoC-lys_btn in the mitochondria. Holocarboxylase Synthestase (Biotin Protein Ligase), Mitochondrial (EC 3.5.1.12), encoded by HLCS.
- H2O + apoC-lys_btn → MAM00185m + biocytin in the mitochondria. Proteolysis of ApoC-Lys-Biotin, Mitochondrial, no gene assigned.
- H2O + biocytin → lysine + biotin in the mitochondria. Biotinidase (Biotin), Mitochondrial (EC 3.5.1.12), encoded by BTD. PMID 12459313, 15059618.
- ATP + H+ + biotin → PPi + biotinyl-5-AMP in the mitochondria. Biotin-[Acetyl Coenzyme A-Carboxylase] Ligase, Mitochondrial (EC 6.3.4.15), encoded by HLCS. PMID 12459313, 7842009.